iCHO2101 (LewisLabUCSD/iCHO3K): SINK
Organism: an organism or community that the file does not name
3 reactions.

Boundary reactions, endoplasmic reticulum, both ways: protein-linked asparagine residue (N-glycosylation site).
Boundary reactions, Golgi apparatus, both ways: protein-linked serine or threonine residue (O-glycosylation site).
Boundary reactions, cytosol, both ways: Tyr-194 of apo-glycogenin protein (primer for glycogen synthesis).